One subsystem of AGORA2 Bacillus cereus 172560W, a genome-scale metabolic model of Bacillus cereus 172560W, version 2.01: 8 reactions and 8 genes.

reaction | equation | compartment | EC | gene rule | PMID
5-aminosalicylic acid acetylation | 5-Aminosalicylic Acid (Mesalamine) + Acetyl-CoA → N-Acetyl-5-Aminosalicylic Acid + CoA | cytosol | - | 526967.3.3732_48.peg | -
Glycerone Phosphate Phosphohydrolase (Fostamatinib) | O2 [extracellular space] + R788 (Fostamatinib) [extracellular space] → CO2 [extracellular space] + H+ [cytosol] + phosphate [cytosol] + R406 [extracellular space] | several | - | 526967.3.3180.peg or 526967.3.4598.peg | -
Chloramphenicol Microbiota nitroreduction | Chloramphenicol + H+ + NADPH ⇌ H2O + NADP+ + Nitrosochloramphenicol | cytosol | - | 526967.3.3140.peg or 526967.3.3540.peg | -
Clonazepam Microbiota nitroreduction | Clonazepam + 3 H+ + 3 NADPH ⇌ 7-Aminoclonazepam + 2 H2O + 3 NADP+ | cytosol | - | 526967.3.3140.peg or 526967.3.3540.peg | -
Cytidine Deaminase (Gemcitabine) | Gemcitabine + H2O + H+ → 2,2-Difluorodeoxyuridine + Ammonium | cytosol | - | 526967.3.2045.peg or 526967.3.4451.peg | -
Cytosine Deaminase (5-Fluorocytosine) | 5-Fluorocytosine + H2O + H+ → 5-Fluorouracil + Ammonium | cytosol | - | 526967.3.4771.peg | -
5-aminosalicylic acid acetylation | Acetyl-CoA + Isoniazid ⇌ N-Acetylisoniazid + CoA | cytosol | - | 526967.3.3732_48.peg | -
Nitrazepam Microbiota nitroreduction | 3 H+ + 3 NADPH + Nitrazepam, Benzalin, Neozepam ⇌ 7-Amino Nitrozepam + 2 H2O + 3 NADP+ | cytosol | - | 526967.3.3140.peg or 526967.3.3540.peg | -

Subsystem: Drug metabolism